# Cardiolipin Biosynthesis CL(10:0/10:0/i-18:0/19:0) (SMP0175814, PW177506)

Organism: Homo sapiens
Category: Metabolite Pathway / Metabolic

## Summary
Cardiolipin (CL) is an important component of the inner mitochondrial membrane where it constitutes about 20% of the total lipid composition. It is essential for the optimal function of numerous enzymes that are involved in mitochondrial energy metabolism (Wikipedia). Cardiolipin biosynthesis occurs mainly in the mitochondria, but there also exists an alternative synthesis route for CDP-diacylglycerol that takes place in the endoplasmic reticulum. This second route may supplement this pathway. All membrane-localized enzymes are coloured dark green in the image. First, dihydroxyacetone phosphate (or glycerone phosphate) from glycolysis is used by the cytosolic enzyme glycerol-3-phosphate dehydrogenase [NAD(+)] to synthesize sn-glycerol 3-phosphate. Second, the mitochondrial outer membrane enzyme glycerol-3-phosphate acyltransferase esterifies an acyl-group to the sn-1 position of sn-glycerol 3-phosphate to form 1-acyl-sn-glycerol 3-phosphate (lysophosphatidic acid or LPA). Third, the enzyme 1-acyl-sn-glycerol-3-phosphate acyltransferase converts LPA into phosphatidic acid (PA or 1,2-diacyl-sn-glycerol 3-phosphate) by esterifying an acyl-group to the sn-2 position of the glycerol backbone. PA is then transferred to the inner mitochondrial membrane to continue cardiolipin synthesis. Fourth, magnesium-dependent phosphatidate cytidylyltransferase catalyzes the conversion of PA into CDP-diacylglycerol. Fifth, CDP-diacylglycerol--glycerol-3-phosphate 3-phosphatidyltransferase synthesizes phosphatidylglycerophosphate (PGP). Sixth, phosphatidylglycerophosphatase and protein-tyrosine phosphatase dephosphorylates PGP to form phosphatidylglycerol (PG). Last, cardiolipin synthase catalyzes the synthesis of cardiolipin by transferring a phosphatidyl group from a second CDP-diacylglycerol to PG. It requires a divalent metal cation cofactor.

## References
PMID 16678169, PMID 21173190, PMID 22409430, PMID 18238778, PMID 24549054, PMID 7772607, PMID 14702039, PMID 17974005